Lactobacillus plantarum subsp. plantarum strain SRCM100434 (Tjmoutinho/Lactobacillus): beta-Alanine metabolism
Organism: Lactiplantibacillus plantarum subsp. plantarum
3 reactions and 3 genes.
The model file names no subsystems; reactions are grouped by the subsystem or pathway that their identifiers have in BiGG, VMH, KEGG or MetaCyc, so a group may be only a fragment of its pathway.

1. N-Acetyl-beta-alanine amidohydrolase (rxn00658_c), EC 3.5.1.21
   H2O + N-Acetyl-beta-alanine <-> Acetate + beta-Alanine  (cytosol)
   Genes: 337330_._19_._peg_._2557

2. beta-alanyl-CoA ammonia-lyase (acryloyl-CoA-forming) (rxn02182_c), EC 4.3.1.6
   beta-Alanyl-CoA <-> NH3 + Acrylyl-CoA  (cytosol)
   Genes: 337330_._19_._peg_._2422

3. L-aspartate 1-carboxy-lyase (beta-alanine-forming) (rxn00346_c), EC 4.1.1.11, 4.1.1.15
   L-Aspartate + H+ -> CO2 + beta-Alanine  (cytosol)
   Genes: 337330_._19_._peg_._213